One subsystem of KBase model GCF_000185805.1, a genome-scale metabolic model of Thermovibrio ammonificans HB-1: 15 reactions and 14 genes.
The model file names no subsystems; reactions are grouped by the subsystem or pathway that their identifiers have in BiGG, VMH, KEGG or MetaCyc, so a group may be only a fragment of its pathway.

1. acetyl-CoA:L-serine O-acetyltransferase, EC 2.3.1.30
   Acetyl-CoA + L-Serine -> CoA + O-Acetyl-L-serine  (cytosol)
   Genes: THEAM_RS09425 and THEAM_RS02355

2. O3-acetyl-L-serine:hydrogen-sulfide 2-amino-2-carboxyethyltransferase, EC 2.5.1.47, 2.5.1.65
   H2S + O-Acetyl-L-serine -> Acetate + L-Cysteine  (cytosol)
   Genes: THEAM_RS02225

3. S-Adenosyl-L-homocysteine hydrolase, EC 3.3.1.1
   H2O + S-Adenosyl-homocysteine <-> Homocysteine + Adenosine  (cytosol)
   Genes: THEAM_RS06285

4. 5-Methyltetrahydropteroyltri-L-glutamate:L-homocysteine S-methyltransferase, EC 2.1.1.14
   Homocysteine + 5-Methyltetrahydropteroyltri-L-glutamate <-> L-Methionine + Tetrahydropteroyltri-L-glutamate  (cytosol)
   Genes: THEAM_RS07880

5. ATP:L-methionine S-adenosyltransferase, EC 2.5.1.6
   H2O + ATP + L-Methionine -> Phosphate + PPi + S-Adenosyl-L-methionine + H+  (cytosol)
   Genes: THEAM_RS05400

6. S-adenosyl-L-methionine carboxy-lyase [(5-deoxy-5-adenosyl)(3-aminopropyl)methylsulfonium-forming], EC 4.1.1.50
   S-Adenosyl-L-methionine + H+ -> CO2 + S-Adenosylmethioninamine  (cytosol)
   Genes: THEAM_RS03425

7. S-Adenosylmethioninamine:putrescine 3-aminopropyltransferase, EC 2.5.1.16
   Putrescine + S-Adenosylmethioninamine -> H+ + 5-Methylthioadenosine + Spermidine  (cytosol)
   Genes: THEAM_RS01485

8. S-methyl-5'-thioadenosine:phosphate S-methyl-5-thio-alpha-D-ribosyl-transferase, EC 2.4.2.28
   Phosphate + 5-Methylthioadenosine <-> Adenine + methylthioribose-1-phosphate  (cytosol)
   Genes: THEAM_RS01505 and THEAM_RS00370

9. 5-Methylthio-5-deoxy-D-ribose-1-phosphate ketol-isomerase, EC 5.3.1.23
   methylthioribose-1-phosphate <-> methylthioribulose-1-phosphate  (cytosol)
   Genes: THEAM_RS06240 and THEAM_RS07655

10. S-Methyl-5-thio-D-ribulose-1-phosphate hydro-lyase, EC 4.2.1.109
   methylthioribulose-1-phosphate -> H2O + 2,3-diketo5-methylthio-1-phosphopentane  (cytosol)

11. L-methionine:oxidized-thioredoxin S-oxidoreductase, EC 1.8.4.13, 1.8.4.14
   H2O + L-Methionine + trdox <-> L-Methionine S-oxide + trdrd  (cytosol)
   Genes: THEAM_RS06105

12. 5-Methyltetrahydrofolate:L-homocysteine S-methyltransferase, EC 2.1.1.13
   Homocysteine + 5-Methyltetrahydrofolate <-> L-Methionine + Tetrahydrofolate  (cytosol)
   Genes: THEAM_RS03095

13. Succinyl-CoA:L-homoserine O-succinyltransferase, EC 2.3.1.46
   Succinyl-CoA + L-Homoserine -> CoA + O-Succinyl-L-homoserine  (cytosol)

14. O4-succinyl-L-homoserine:hydrogen sulfide S-(3-amino-3-carboxypropyl)transferase, EC 2.5.1.-, 2.5.1.48
   H2S + O-Succinyl-L-homoserine -> Succinate + Homocysteine  (cytosol)

15. 2-keto-4-methylthiobutyrate transamination, EC 2.6.1.5, 2.6.1.57
   L-Glutamate + 4-methylthio 2-oxobutyrate -> 2-Oxoglutarate + L-Methionine  (cytosol)

Subsystem: Cysteine and methionine metabolism